SRR22360817_bin.7 (ParkinsonLab/Chicken_microbiome): glucose and glucose-1-phosphate degradation
Organism: an organism or community that the file does not name
3 reactions and 1 gene.

1. ATP:D-glucose 6-phosphotransferase (rxn00216_c0), EC 2.7.1.1, 2.7.1.2
   D-Glucose + ATP -> H+ + ADP + D-glucose-6-phosphate  (cytosol)
   Genes: k141_3656_517_1428
   KEGG R00299; MetaNetX MNXR100612

2. ATP:beta-D-glucose 6-phosphotransferase (rxn01169_c0), EC 2.7.1.1, 2.7.1.2
   beta-D-Glucose + ATP -> H+ + ADP + beta-D-Glucose 6-phosphate  (cytosol)
   Genes: k141_3656_517_1428
   KEGG R01600; MetaNetX MNXR107081

3. ATP:alpha-D-glucose 6-phosphotransferase (rxn15249_c0), EC 2.7.1.1, 2.7.1.2
   ATP + ALPHA-D-GLUCOSE -> H+ + ADP + 6-O-phosphonato-alpha-D-glucopyranose  (cytosol)
   Genes: k141_3656_517_1428